One subsystem of Path2Models BMID000000141334, a genome-scale metabolic model of Fusobacterium nucleatum subsp. nucleatum (strain ATCC 25586 / CIP 101130 / JCM 8532 / LMG 13131): 7 reactions and 18 genes.
The model assigns no subsystems; reactions are grouped by the KEGG pathway of their KEGG reaction, so a group may be only a fragment of its pathway. Arrows are two-way because the pipeline did not curate directions.

reaction | equation | compartment | EC | gene rule | PMID
4-imidazolone-5-propanoate amidohydrolase | H(+) + H2O + 4-Imidazolone-5-propanoate ⇌ H(+) + N-formimidoyl-L-glutamate(1-) | intracellular | 3.5.2.7 | FN0740 or FN1404 | -
N-Formimino-L-glutamate formiminohydrolase | H2O + N-formimidoyl-L-glutamate(1-) ⇌ formamide + L-glutamate | intracellular | 3.5.3.8 | FN0662 or FN0741 or FN1407 | -
5-Formiminotetrahydrofolate:L-glutamate N-formiminotransferase | L-glutamate + 5-formimidoyltetrahydrofolate(2-) ⇌ N-formimidoyl-L-glutamate(1-) + (6S)-5,6,7,8-tetrahydrofolate | intracellular | 2.1.2.5, 4.3.1.4 | FN0741 or FN1407 or FN0662 | -
4,5-Dihydro-4-oxo-5-imidazolepropanoate hydro-lyase | H(+) + 4-Imidazolone-5-propanoate ⇌ H(+) + H2O + trans-urocanate | intracellular | 4.2.1.49 | FN0792 or FN1401 | -
L-histidine ammonia-lyase (urocanate-forming) | NH4(+) + trans-urocanate ⇌ L-histidine zwitterion | intracellular | 4.3.1.3 | FN0791 or FN1406 | -
S-adenosyl-L-methionine:L-histidine N-methyltransferase | H(+) + S-adenosyl-L-homocysteine + N(pros)-methyl-L-histidine ⇌ L-histidine zwitterion + S-adenosyl-L-methionine | intracellular | 2.1.1.- | FN0388 or FN0641 or FN0984 or FN1306 or FN1329 or FN1606 or FN1713 or FN1919 | -
L-Histidinol-phosphate phosphohydrolase | L-histidinol(1+) + phosphate ⇌ L-histidinol phosphate(1-) + H2O | intracellular | 3.1.3.15 | FN0428 | -

Subsystem: Histidine metabolism